Pentose and glucuronate interconversions in Streptococcus pneumoniae GA47597
Subsystem of AGORA2 Streptococcus pneumoniae GA47597, a genome-scale metabolic model of Streptococcus pneumoniae GA47597, version 2.01. It holds 6 reactions and 5 genes.

1. L-arabinitol:NADP oxidoreductase (ABTOXy), EC 1.1.1.21
   L-arabinitol + NADP+ <=> L-arabinose + H+ + NADPH  (cytosol)
   Genes: CN37_RS09905
   MetaNetX MNXR757

2. L-arabinose isomerase (ARAI), EC 5.3.1.4
   L-arabinose <=> L-Ribulose  (cytosol)
   MetaNetX MNXR5440

3. 2-dehydro-3-deoxygluconokinase (DDGLK), EC 2.7.1.178, 2.7.1.45
   2-Dehydro-3-deoxy-D-gluconate + ATP => 2-Dehydro-3-deoxy-D-gluconate 6-phosphate + ADP + H+  (cytosol)
   Genes: CN37_RS04565

4. L-ribulose-5-phosphate 3-epimerase (RB5PE), EC 5.1.3.22, 5.-.-.-
   L-Ribulose 5-phosphate <=> L-Xylulose 5-phosphate  (cytosol)
   Genes: 760842.3.1529_38.peg or 760842.3.1864_38.peg
   MetaNetX MNXR5347

5. L-ribulose-phosphate 4-epimerase (RBP4E), EC 5.1.3.4
   L-Ribulose 5-phosphate <=> D-xylulose 5-phosphate(2-)  (cytosol)
   Genes: CN37_RS12585
   MetaNetX MNXR4588

6. xylose isomerase (XYLI1), EC 5.3.1.5
   aldehydo-D-xylose <=> D-xylulose  (cytosol)
   MetaNetX MNXR93714

Genes: CN37_RS09905, CN37_RS04565, 760842.3.1529_38.peg, 760842.3.1864_38.peg, CN37_RS12585